Reactions with no subsystem in Bifidobacterium breve MCC 1114
Subsystem of AGORA2 Bifidobacterium breve MCC 1114, a genome-scale metabolic model of Bifidobacterium breve MCC 1114, version 2.01. It holds 3 reactions and 6 genes.

- ADP [cytosol] + 4 H+ [extracellular space] + phosphate [cytosol] => ATP [cytosol] + H2O [cytosol] + 3 H+ [cytosol]. ATP synthase (four protons for one ATP) (EC 3.6.3.14), encoded by BBM1114_RS08190 and unknown genes and BBM1114_RS08185 and unknown genes and BBM1114_RS08200 and BBM1114_RS08180 and BBM1114_RS08195. MetaNetX MNXR81785.
- Reduced ferredoxin + NADP+ <=> Oxidized ferredoxin + H+ + NADPH in the cytosol. ferredoxin oxidoreductase (EC 1.18.1.2), encoded by BBM1114_RS01030. MetaNetX MNXR2293.
- 0.0079397 10-Formyltetrahydrofolate + 0.0079397 2-Demethylmenaquinone 8 + 0.0079397 5-Methyltetrahydrofolate + 0.0079397 acyl carrier protein + 0.0018061 Peptidoglycan polymer (n subunits) + 0.0079397 Adenosylcobalamin + 0.0018061 Anteisoheptadecanoyllipoteichoic acid (n=24), linked, unsubstituted + 0.0018061 Anteisoheptadecanoyllipoteichoic acid (n=24), linked, N-acetyl-D-glucosamine + 0.0018061 Anteisoheptadecanoyllipoteichoic acid (n=24), linked, D-alanine substituted + 0.0018061 Anteisoheptadecanoyllipoteichoic acid (n=24), linked, glucose substituted + 0.26756 L-alanine + 0.0079397 S-Adenosyl-L-methionine + 0.1934 L-arginine + 0.14833 L-asparagine + 0.14833 L-aspartate + 41.2914 ATP + 0.0079397 calcium(2+) + 0.0079397 Chloride + 0.0085871 cardiolipin (tetraoctadecanoyl, n-C18:0) + 0.0085871 cardiolipin (14-methyl-hexadecanoyl, anteiso-C17) + 0.0085871 cardiolipin (15-methyl-hexadecanoyl, iso-C17) + 0.0079397 CoA + 0.0079397 Co2+ + 0.026124 CTP + 0.0079397 Cu2+ + 0.056954 L-cysteine + 0.011017 dATP + 0.015854 dCTP + 0.015854 dGTP + DNA replication + 0.011017 dTTP + 0.0079397 FAD + 0.0079397 Fe2+ + 0.0079397 Fe3+ + 0.261 L-glutamine + 0.261 L-glutamate + 0.40933 Glycine + 0.0018061 glycerol teichoic acid (n=45), linked, unsubstituted + 0.0018061 glycerol teichoic acid (n=45), linked, D-ala substituted + 0.0018061 glycerol teichoic acid (n=45), linked, glucose substituted + 0.0079397 Reduced glutathione + 0.042403 GTP + 41.257 H+ + 0.081948 L-histidine + 0.0018061 Isoheptadecanoyllipoteichoic acid (n=24), linked, unsubstituted + 0.0018061 Isoheptadecanoyllipoteichoic acid (n=24), linked, N-acetyl-D-glucosamine + 0.0018061 Isoheptadecanoyllipoteichoic acid (n=24), linked, D-alanine substituted + 0.0018061 Isoheptadecanoyllipoteichoic acid (n=24), linked, glucose substituted + 0.27043 L-isoleucine + 0.0079397 potassium + 0.34746 L-leucine + 0.3237 L-lysine + 0.1135 L-methionine + 0.0079397 magnesium + 0.0079397 Mn2+ + 0.0079397 Menaquinone 8 + 0.0079397 NAD+ + 0.0079397 NADP+ + 0.0085871 phosphatidylethanolamine (dioctadecanoyl, n-C18:0) + 0.0085871 Phosphatidylethanolamine (14-methyl-hexadecanoyl, anteiso-C17) + 0.0085871 Phosphatidylethanolamine (15-methyl-hexadecanoyl, iso-C17) + 0.0085871 Phosphatidylglycerol (dioctadecanoyl, n-C18:0) + 0.0085871 Phosphatidylglycerol (14-methyl-hexadecanoyl, anteiso-C17) + 0.0085871 Phosphatidylglycerol (15-methyl-hexadecanoyl, iso-C17) + 0.17619 L-phenylalanine + 0.0079397 Protoheme + 0.16103 L-proline + Protein biosynthesis + 0.0079397 Putrescine + 0.0079397 Pyridoxal 5-phosphate + 0.0079397 Ubiquinone-8 + 0.0079397 Riboflavin + RNA transcription + 0.21675 L-serine + 0.0079397 Siroheme + 0.0079397 sulfate + 0.0079397 Spermidine + 0.0018061 Stearoyllipoteichoic acid (n=24), linked, unsubstituted + 0.0018061 Stearoyllipoteichoic acid (n=24), linked, N-acetyl-D-glucosamine + 0.0018061 Stearoyllipoteichoic acid (n=24), linked, D-alanine substituted + 0.0018061 Stearoyllipoteichoic acid (n=24), linked, glucose substituted + 0.0018061 minor teichoic acid (acetylgalactosamine glucose phosphate, n=30) + 0.001806 teichuronic acid (GlcA + GalNac, 45 repeating unit) + 0.0079397 5,6,7,8-Tetrahydrofolate + 0.0079397 Thiamine diphosphate + 0.18684 L-threonine + 0.054496 L-tryptophan + 0.11104 L-tyrosine + 0.0018061 Undecaprenyl diphosphate + 0.001806 UDP-D-glucuronate + 0.028225 UTP + 0.30772 L-valine + 0.0079397 Zinc => 0.0072242 Peptidoglycan polymer (n-1 subunits) + 41.257 ADP + 0.0079397 apoprotein + Produced biomass + 0.0079397 Cobinamide + 0.0079397 5,6-Dimethylbenzimidazole + 45.354 H2O + 41.2491 phosphate + 0.18489 Diphosphate in the cytosol. bio1, no gene assigned.